One subsystem of EMBL GEMs Streptomyces alni CGMCC 4 3510, a genome-scale metabolic model of Streptomyces alni CGMCC 4 3510: 4 reactions and 3 genes.
The model file names no subsystems; reactions are grouped by the subsystem or pathway that their identifiers have in BiGG, VMH, KEGG or MetaCyc, so a group may be only a fragment of its pathway.

1. Galactose 1 phosphate uridylyltransferase, EC 2.7.7.64
   Alpha-D-Galactose 1-phosphate + H+ + UTP <=> Diphosphate + UDPgalactose  (cytosol)
   Genes: WP_093714111.1

2. Raffinose galactohydrolase, EC 3.2.1.22
   H2O + Raffinose => D-Galactose + Sucrose  (cytosol)
   Genes: WP_093715396.1

3. Beta-glucuronidase (tryptophanyl)
   H2O + Tryptophanyl-beta-D-glucuronide => D-Glucuronate + H+ + L-Tryptophan  (cytosol)
   Genes: WP_093711478.1

4. Glucuronosyltransferase (tryptophanyl)
   L-Tryptophan + UDP-D-glucuronate <=> UDP + Tryptophanyl-beta-D-glucuronide  (cytosol)

Subsystem: Galactose metabolism